Carbon fixation in photosynthetic organisms in Geobacillus sp. (strain WCH70)
Subsystem of Path2Models BMID000000141099, a genome-scale metabolic model of Geobacillus sp. (strain WCH70). It holds 23 reactions and 38 genes.
The model assigns no subsystems; reactions are grouped by the KEGG pathway of their KEGG reaction, so a group may be only a fragment of its pathway. Arrows are two-way because the pipeline did not curate directions.

1. D-fructose-1,6-bisphosphate D-glyceraldehyde-3-phosphate-lyase (glycerone-phosphate-forming) (MNXR2184_i), EC 4.1.2.13
   D-fructofuranose 1,6-bisphosphate(4-) <-> D-glyceraldehyde 3-phosphate + glycerone phosphate  (intracellular)
   Genes: GWCH70_3333 or MetaCyc_GH2C_3447_MONOMER

2. D-glyceraldehyde-3-phosphate:NAD+ oxidoreductase (phosphorylating) (MNXR2549_i), EC 1.2.1.12, 1.2.1.13, 1.2.1.59
   H(+) + NADH(2-) + 3-phosphonato-D-glyceroyl phosphate(4-) <-> D-glyceraldehyde 3-phosphate + NAD(+) + phosphate  (intracellular)
   Genes: GWCH70_2670 or GWCH70_2962 or MetaCyc_GH2C_3075_MONOMER

3. D-glyceraldehyde-3-phosphate aldose-ketose-isomerase (MNXR5115_i), EC 5.3.1.1
   glycerone phosphate <-> D-glyceraldehyde 3-phosphate  (intracellular)
   Genes: GWCH70_2960 or MetaCyc_GH2C_3073_MONOMER

4. Sedoheptulose-7-phosphate:D-glyceraldehyde-3-phosphate glycolaldehyde transferase (MNXR56324_i), EC 2.2.1.1
   sedoheptulose 7-phosphate(2-) + D-glyceraldehyde 3-phosphate <-> D-xylulose 5-phosphate(2-) + D-ribose 5-phosphate  (intracellular)
   Genes: GWCH70_1241 or MetaCyc_GH2C_1037_MONOMER or MetaCyc_GH2C_1325_MONOMER or MetaCyc_GH2C_2399_MONOMER or MetaCyc_GH2C_3275_MONOMER

5. D-ribose-5-phosphate aldose-ketose-isomerase (MNXR55894_i), EC 5.3.1.20, 5.3.1.6
   D-ribulose 5-phosphate(2-) <-> D-ribose 5-phosphate  (intracellular)
   Genes: GWCH70_3315 or MetaCyc_GH2C_3429_MONOMER

6. D-Ribulose-5-phosphate 3-epimerase (MNXR4653_i), EC 5.1.3.1
   D-xylulose 5-phosphate(2-) <-> D-ribulose 5-phosphate(2-)  (intracellular)
   Genes: GWCH70_1069 or MetaCyc_GH2C_1153_MONOMER or MetaCyc_GH2C_2983_MONOMER

7. ATP:D-ribulose-5-phosphate 1-phosphotransferase (MNXR8268_i), EC 2.7.1.19
   H(+) + D-ribulose 1,5-bisphosphate(4-) + ADP <-> D-ribulose 5-phosphate(2-) + ATP  (intracellular)

8. D-Fructose 6-phosphate:D-glyceraldehyde-3-phosphate glycolaldehyde transferase (MNXR35646_i), EC 2.2.1.1
   D-xylulose 5-phosphate(2-) + D-erythrose 4-phosphate(2-) <-> D-glyceraldehyde 3-phosphate + beta-D-fructofuranose 6-phosphate(2-)  (intracellular)
   Genes: GWCH70_1241 or MetaCyc_GH2C_1037_MONOMER or MetaCyc_GH2C_1325_MONOMER or MetaCyc_GH2C_2399_MONOMER or MetaCyc_GH2C_3275_MONOMER

9. D-glyceraldehyde-3-phosphate:NADP+ oxidoreductase (phosphorylating) (MNXR2550_i), EC 1.2.1.13, 1.2.1.59
   H(+) + 3-phosphonato-D-glyceroyl phosphate(4-) + NADPH <-> NADP(+) + D-glyceraldehyde 3-phosphate + phosphate  (intracellular)
   Genes: GWCH70_2670 or GWCH70_2962 or MetaCyc_GH2C_2766_MONOMER or MetaCyc_GH2C_3075_MONOMER

10. D-Xylulose 5-phosphate D-glyceraldehyde-3-phosphate-lyase (adding phosphate; acetyl-phosphate-forming) (MNXR5894_i), EC 4.1.2.22, 4.1.2.9
   H2O + acetyl phosphate(2-) + D-glyceraldehyde 3-phosphate <-> D-xylulose 5-phosphate(2-) + phosphate  (intracellular)

11. (S)-malate:NADP+ oxidoreductase (MNXR3468_i), EC 1.1.1.299, 1.1.1.82
   H(+) + oxaloacetate + NADPH <-> NADP(+) + (S)-malate  (intracellular)
   Genes: GWCH70_2677 or MetaCyc_GH2C_2773_MONOMER

12. (S)-malate:NAD+ oxidoreductase (MNXR3464_i), EC 1.1.1.299, 1.1.1.37, 1.1.1.38
   H(+) + NADH(2-) + oxaloacetate <-> NAD(+) + (S)-malate  (intracellular)
   Genes: GWCH70_2677 or MetaCyc_GH2C_14_MONOMER

13. (S)-malate:NAD+ oxidoreductase (decarboxylating) (MNXR3470_i), EC 1.1.1.38, 1.1.1.39, 1.1.1.40, 4.1.1.3
   NAD(+) + (S)-malate <-> NADH(2-) + CO(2) + pyruvate  (intracellular)
   Genes: GWCH70_1376 or GWCH70_1912 or MetaCyc_GH2C_2773_MONOMER or MetaCyc_GH2C_1460_MONOMER or MetaCyc_GH2C_1997_MONOMER

14. ATP:oxaloacetate carboxy-lyase (transphosphorylating;phosphoenolpyruvate-forming) (MNXR4383_i), EC 4.1.1.49
   CO(2) + ADP + phosphoenolpyruvate <-> ATP + oxaloacetate  (intracellular)
   Genes: GWCH70_2779 or MetaCyc_GH2C_2875_MONOMER

15. L-Aspartate:2-oxoglutarate aminotransferase (MNXR32641_i), EC 2.6.1.1
   oxaloacetate + L-glutamate <-> 2-oxoglutarate + L-aspartate(1-)  (intracellular)
   Genes: GWCH70_2112 or MetaCyc_GH2C_1661_MONOMER or MetaCyc_GH2C_2207_MONOMER

16. L-Alanine:2-oxoglutarate aminotransferase (MNXR32635_i), EC 2.6.1.2
   pyruvate + L-glutamate <-> 2-oxoglutarate + L-alanine zwitterion  (intracellular)
   Genes: GWCH70_2698 or GWCH70_3380 or GWCH70_2112

17. phosphate:oxaloacetate carboxy-lyase (adding phosphate;phosphoenolpyruvate-forming) (MNXR4381_i), EC 4.1.1.31
   H(+) + oxaloacetate + phosphate <-> CO(2) + H2O + phosphoenolpyruvate  (intracellular)
   Genes: GWCH70_2779

18. (S)-Malate:NADP+ oxidoreductase(oxaloacetate-decarboxylating) (MNXR3471_i), EC 1.1.1.38, 1.1.1.39, 1.1.1.40, 4.1.1.3
   CO(2) + pyruvate + NADPH <-> NADP(+) + (S)-malate  (intracellular)
   Genes: MetaCyc_GH2C_2773_MONOMER

19. 3-phospho-D-glycerate carboxy-lyase (dimerizing; D-ribulose-1,5-bisphosphate-forming) (MNXR4589_i), EC 4.1.1.39
   2 H(+) + 2 3-phospho-D-glycerate <-> D-ribulose 1,5-bisphosphate(4-) + CO(2) + H2O  (intracellular)
   Genes: MetaCyc_GH2C_935_MONOMER

20. D-Fructose-1,6-bisphosphate 1-phosphohydrolase (MNXR39683_i), EC 3.1.3.11
   H2O + D-fructofuranose 1,6-bisphosphate(4-) <-> beta-D-fructofuranose 6-phosphate(2-) + phosphate  (intracellular)
   Genes: GWCH70_3330 or GWCH70_2686 or MetaCyc_GH2C_3444_MONOMER

21. Sedoheptulose 1,7-bisphosphate D-glyceraldehyde-3-phosphate-lyase (MNXR2186_i), EC 4.1.2.-, 4.1.2.13
   D-erythrose 4-phosphate(2-) + glycerone phosphate <-> sedoheptulose 1,7-bisphosphate(4-)  (intracellular)
   Genes: GWCH70_3333 or MetaCyc_GH2C_3447_MONOMER

22. Sedoheptulose 1,7-bisphosphate 1-phosphohydrolase (MNXR6398_i), EC 3.1.3.11, 3.1.3.37
   sedoheptulose 7-phosphate(2-) + phosphate <-> sedoheptulose 1,7-bisphosphate(4-) + H2O  (intracellular)
   Genes: MetaCyc_GH2C_3444_MONOMER

23. ATP:3-phospho-D-glycerate 1-phosphotransferase (MNXR4189_i), EC 2.7.2.3
   3-phosphonato-D-glyceroyl phosphate(4-) + ADP <-> 3-phospho-D-glycerate + ATP  (intracellular)
   Genes: GWCH70_2961 or MetaCyc_GH2C_3074_MONOMER

Genes: GWCH70_3333, MetaCyc_GH2C_3447_MONOMER, GWCH70_2670, GWCH70_2962, MetaCyc_GH2C_3075_MONOMER, GWCH70_2960, MetaCyc_GH2C_3073_MONOMER, GWCH70_3330, GWCH70_2686, MetaCyc_GH2C_3444_MONOMER, GWCH70_2961, MetaCyc_GH2C_3074_MONOMER, GWCH70_2779, MetaCyc_GH2C_2875_MONOMER, GWCH70_2677, MetaCyc_GH2C_14_MONOMER, GWCH70_1241, MetaCyc_GH2C_1037_MONOMER, MetaCyc_GH2C_1325_MONOMER, MetaCyc_GH2C_2399_MONOMER, MetaCyc_GH2C_3275_MONOMER, GWCH70_3315, MetaCyc_GH2C_3429_MONOMER, GWCH70_1069, MetaCyc_GH2C_1153_MONOMER, MetaCyc_GH2C_2983_MONOMER, GWCH70_2112, MetaCyc_GH2C_1661_MONOMER, MetaCyc_GH2C_2207_MONOMER, GWCH70_1376, GWCH70_1912, MetaCyc_GH2C_2773_MONOMER, MetaCyc_GH2C_1460_MONOMER, MetaCyc_GH2C_1997_MONOMER, MetaCyc_GH2C_2766_MONOMER, GWCH70_2698, GWCH70_3380, MetaCyc_GH2C_935_MONOMER